Pathway: Biosynthesis of secondary metabolites - Vreelandella alkaliphila (part 3 of 3)
KEGG pathway halk01110
Organism: Vreelandella alkaliphila (Prokaryotes > Bacteria > other Gammaproteobacteria > Vreelandella)
Projected from a reference pathway through KEGG orthologs, so not all of it need apply to this organism.

Further reactions:
L-Glutamate 5-semialdehyde <=> L-Glutamyl 5-phosphate. L-Glutamate 5-semialdehyde + Orthophosphate + NADP+ <=> L-Glutamyl 5-phosphate + NADPH + H+ (R03313, EC 1.2.1.41). Catalysed by glutamate-5-semialdehyde dehydrogenase: CUU95_16650.
N-Acetyl-L-glutamate 5-semialdehyde <=> N-Acetyl-L-glutamate 5-phosphate. N-Acetyl-L-glutamate 5-semialdehyde + Orthophosphate + NADP+ <=> N-Acetyl-L-glutamate 5-phosphate + NADPH + H+ (R03443, EC 1.2.1.38). Catalysed by N-acetyl-gamma-glutamyl-phosphate reductase: CUU95_05975.
S-Adenosylmethioninamine + Putrescine <=> Spermidine. S-Adenosylmethioninamine + Putrescine <=> 5'-Methylthioadenosine + Spermidine (R01920, EC 2.5.1.16). Catalysed by spermidine synthase: CUU95_06885.
sn-Glycerol 3-phosphate <=> Glycerone phosphate. sn-Glycerol 3-phosphate + NAD+ <=> Glycerone phosphate + NADH + H+ (R00842, EC 1.1.1.94). Catalysed by glycerol-3-phosphate dehydrogenase (NAD(P)+): CUU95_13280.
sn-Glycerol 3-phosphate <=> Glycerone phosphate. sn-Glycerol 3-phosphate + NADP+ <=> Glycerone phosphate + NADPH + H+ (R00844, EC 1.1.1.94). Catalysed by glycerol-3-phosphate dehydrogenase (NAD(P)+): CUU95_13280.
sn-Glycerol 3-phosphate <=> Glycerone phosphate. sn-Glycerol 3-phosphate + FAD <=> Glycerone phosphate + FADH2 (R00848, EC 1.1.5.3). Catalysed by glycerol-3-phosphate dehydrogenase: CUU95_14365.
sn-Glycerol 3-phosphate <=> 1-Acyl-sn-glycerol 3-phosphate. Acyl phosphate + sn-Glycerol 3-phosphate <=> 1-Acyl-sn-glycerol 3-phosphate + Orthophosphate (R12241, EC 2.3.1.275). Catalysed by acyl phosphate:glycerol-3-phosphate acyltransferase: plsY (CUU95_10605).
D-Ribulose 5-phosphate <=> D-Xylulose 5-phosphate (R01529, EC 5.1.3.1). Catalysed by ribulose-phosphate 3-epimerase: CUU95_00135.
2-Polyprenyl-6-methoxyphenol <=> 2-Polyprenyl-6-methoxy-1,4-benzoquinone. 2-Polyprenyl-6-methoxyphenol + Oxygen <=> 2-Polyprenyl-6-methoxy-1,4-benzoquinone + H2O (R08773, EC 1.14.13.-). Catalysed by 2-octaprenyl-6-methoxyphenol hydroxylase: CUU95_05750.
2-Polyprenyl-6-methoxy-1,4-benzoquinone <=> 2-Polyprenyl-3-methyl-6-methoxy-1,4-benzoquinone. 2-Polyprenyl-6-methoxy-1,4-benzoquinone + S-Adenosyl-L-methionine <=> 2-Polyprenyl-3-methyl-6-methoxy-1,4-benzoquinone + S-Adenosyl-L-homocysteine (R08774). Catalysed by demethylmenaquinone methyltransferase / 2-methoxy-6-polyprenyl-1,4-benzoquinol methylase: CUU95_09555.
2-Polyprenyl-3-methyl-6-methoxy-1,4-benzoquinone <=> 2-Polyprenyl-3-methyl-5-hydroxy-6-methoxy-1,4-benzoquinone. 2-Polyprenyl-3-methyl-6-methoxy-1,4-benzoquinone + Reduced acceptor + Oxygen <=> 2-Polyprenyl-3-methyl-5-hydroxy-6-methoxy-1,4-benzoquinone + Acceptor + H2O (R08775, EC 1.14.13.-). Catalysed by 3-demethoxyubiquinol 3-hydroxylase: CUU95_02580.
D-Fructose 6-phosphate <=> D-Fructose 1,6-bisphosphate. ATP + D-Fructose 6-phosphate <=> ADP + D-Fructose 1,6-bisphosphate (R00756, EC 2.7.1.11). Catalysed by ATP-dependent phosphofructokinase / diphosphate-dependent phosphofructokinase: CUU95_14745.
D-Fructose 1,6-bisphosphate <=> Glycerone phosphate + D-Glyceraldehyde 3-phosphate (R01068, EC 4.1.2.13). Catalysed by fructose-bisphosphate aldolase, class II: CUU95_05635.
D-Glyceraldehyde 3-phosphate <=> Glycerone phosphate (R01015, EC 5.3.1.1). Catalysed by triosephosphate isomerase (TIM): CUU95_04225.
D-Glyceraldehyde 3-phosphate <=> 3-Phospho-D-glyceroyl phosphate. D-Glyceraldehyde 3-phosphate + Orthophosphate + NAD+ <=> 3-Phospho-D-glyceroyl phosphate + NADH + H+ (R01061, EC 1.2.1.12). Catalysed by glyceraldehyde 3-phosphate dehydrogenase (phosphorylating): CUU95_16545, gap (CUU95_17305).
D-Glyceraldehyde 3-phosphate + D-Fructose 6-phosphate <=> D-Erythrose 4-phosphate + D-Xylulose 5-phosphate. D-Fructose 6-phosphate + D-Glyceraldehyde 3-phosphate <=> D-Erythrose 4-phosphate + D-Xylulose 5-phosphate (R01067, EC 2.2.1.1). Catalysed by transketolase: tkt (CUU95_05610).
D-Glyceraldehyde 3-phosphate + Sedoheptulose 7-phosphate <=> D-Xylulose 5-phosphate + D-Ribose 5-phosphate. Sedoheptulose 7-phosphate + D-Glyceraldehyde 3-phosphate <=> D-Ribose 5-phosphate + D-Xylulose 5-phosphate (R01641, EC 2.2.1.1). Catalysed by transketolase: tkt.
D-Ribose 5-phosphate <=> 5-Phospho-alpha-D-ribose 1-diphosphate. ATP + D-Ribose 5-phosphate <=> AMP + 5-Phospho-alpha-D-ribose 1-diphosphate (R01049, EC 2.7.6.1). Catalysed by ribose-phosphate pyrophosphokinase: CUU95_00325.
D-Ribose 5-phosphate <=> D-Ribulose 5-phosphate (R01056, EC 5.3.1.6). Catalysed by ribose 5-phosphate isomerase A: CUU95_05785.
D-Glyceraldehyde 3-phosphate + Sedoheptulose 7-phosphate <=> D-Erythrose 4-phosphate + D-Fructose 6-phosphate. Sedoheptulose 7-phosphate + D-Glyceraldehyde 3-phosphate <=> D-Erythrose 4-phosphate + D-Fructose 6-phosphate (R08575, EC 2.2.1.2). Catalysed by transaldolase: tal (CUU95_17860).
D-Fructose 6-phosphate <=> D-Fructose 1,6-bisphosphate. Diphosphate + D-Fructose 6-phosphate <=> Orthophosphate + D-Fructose 1,6-bisphosphate (R00764, EC 2.7.1.90). Catalysed by ATP-dependent phosphofructokinase / diphosphate-dependent phosphofructokinase: CUU95_14745.
2-Oxoadipate <=> Glutaryl-CoA. 2-Oxoadipate + CoA + NAD+ <=> Glutaryl-CoA + CO2 + NADH + H+ (R01933, EC 1.2.1.-). Catalysed by dihydrolipoyl dehydrogenase: lpdA; 2-oxoglutarate dehydrogenase E2 component (dihydrolipoamide succinyltransferase): CUU95_00935.
Glutaryl-CoA <=> Crotonoyl-CoA. Glutaryl-CoA + Electron-transferring flavoprotein <=> Crotonoyl-CoA + Reduced electron-transferring flavoprotein + CO2 (R02488, EC 1.3.8.6). Catalysed by glutaryl-CoA dehydrogenase: CUU95_02535.
Indole <=> L-Tryptophan. L-Serine + Indole <=> L-Tryptophan + H2O (R00674, EC 4.2.1.20). Catalysed by tryptophan synthase alpha chain: CUU95_11550, CUU95_16360; tryptophan synthase beta chain: trpB.
S-Adenosyl-L-methionine <=> S-Adenosylmethioninamine. S-Adenosyl-L-methionine + H+ <=> S-Adenosylmethioninamine + CO2 (R00178, EC 4.1.1.50). Catalysed by S-adenosylmethionine decarboxylase: speD (CUU95_10540).
L-Arginine <=> L-Citrulline. L-Arginine + H2O <=> L-Citrulline + Ammonia (R00552, EC 3.5.3.6). Catalysed by arginine deiminase: arcA (CUU95_01425).
L-Arginine <=> Agmatine. L-Arginine <=> Agmatine + CO2 (R00566, EC 4.1.1.19). Catalysed by arginine decarboxylase: CUU95_09245.
Agmatine <=> Putrescine. Agmatine + H2O <=> Putrescine + Urea (R01157, EC 3.5.3.11). Catalysed by agmatinase: speB (CUU95_07955).
Prephenate <=> 3-(4-Hydroxyphenyl)pyruvate. Prephenate + NAD+ <=> 3-(4-Hydroxyphenyl)pyruvate + CO2 + NADH + H+ (R01728, EC 1.3.1.12). Catalysed by cyclohexadieny/prephenate dehydrogenase / 3-phosphoshikimate 1-carboxyvinyltransferase: CUU95_14875.
Isocitrate <=> 2-Oxoglutarate. Isocitrate + NAD+ <=> 2-Oxoglutarate + CO2 + NADH + H+ (R00709, EC 1.1.1.41). Catalysed by isocitrate dehydrogenase (NAD+): CUU95_10420.
Isocitrate <=> Oxalosuccinate. Isocitrate + NADP+ <=> Oxalosuccinate + NADPH + H+ (R01899, EC 1.1.1.42). Catalysed by isocitrate dehydrogenase: CUU95_00735.
Oxalosuccinate <=> 2-Oxoglutarate. Oxalosuccinate <=> 2-Oxoglutarate + CO2 (R00268, EC 1.1.1.42). Catalysed by isocitrate dehydrogenase: CUU95_00735.
(S)-Malate <=> Fumarate. (S)-Malate <=> Fumarate + H2O (R01082, EC 4.2.1.2). Catalysed by fumarate hydratase, class I: CUU95_15165; fumarate hydratase, class II: aspA (CUU95_16245).
D-Glucose 1-phosphate <=> alpha-D-Glucose 6-phosphate (R00959, EC 5.4.2.2). Catalysed by phosphoglucomutase: CUU95_12700; phosphomannomutase / phosphoglucomutase: CUU95_03495.
alpha-D-Glucose 6-phosphate <=> beta-D-Glucose 6-phosphate (R02739, EC 5.1.3.15, 5.3.1.9). Catalysed by glucose-6-phosphate 1-epimerase: CUU95_00845; glucose-6-phosphate isomerase: CUU95_12705, CUU95_13065, CUU95_17340.
beta-D-Glucose 6-phosphate <=> D-Glucono-1,5-lactone 6-phosphate. beta-D-Glucose 6-phosphate + NADP+ <=> D-Glucono-1,5-lactone 6-phosphate + NADPH + H+ (R02736, EC 1.1.1.363, 1.1.1.49). Catalysed by glucose-6-phosphate 1-dehydrogenase: zwf (CUU95_17180).
D-Glucono-1,5-lactone 6-phosphate <=> 6-Phospho-D-gluconate. D-Glucono-1,5-lactone 6-phosphate + H2O <=> 6-Phospho-D-gluconate (R02035, EC 3.1.1.31). Catalysed by 6-phosphogluconolactonase: pgl (CUU95_17175).
beta-D-Glucose 6-phosphate <=> D-Glucono-1,5-lactone 6-phosphate. beta-D-Glucose 6-phosphate + NAD+ <=> D-Glucono-1,5-lactone 6-phosphate + NADH + H+ (R10907, EC 1.1.1.363). Catalysed by glucose-6-phosphate 1-dehydrogenase: zwf.
alpha-D-Glucose 6-phosphate <=> beta-D-Fructose 6-phosphate (R02740, EC 5.3.1.9). Catalysed by glucose-6-phosphate isomerase: CUU95_12705, CUU95_13065, CUU95_17340.
alpha-D-Glucose 6-phosphate <=> D-Fructose 6-phosphate (R13199, EC 5.3.1.9). Catalysed by glucose-6-phosphate isomerase: CUU95_12705, CUU95_13065, CUU95_17340.
D-Glucose 1-phosphate <=> D-Glucose 6-phosphate (R08639, EC 5.4.2.2). Catalysed by phosphoglucomutase: CUU95_12700; phosphomannomutase / phosphoglucomutase: CUU95_03495.
D-Glucose 6-phosphate <=> D-Glucose. ATP + D-Glucose <=> ADP + D-Glucose 6-phosphate (R00299, EC 2.7.1.2). Catalysed by glucokinase: glk (CUU95_17140).
D-Gluconic acid <=> 6-Phospho-D-gluconate. ATP + D-Gluconic acid <=> ADP + 6-Phospho-D-gluconate (R01737, EC 2.7.1.12). Catalysed by gluconokinase: CUU95_01125.
D-Glucose <=> D-Glucono-1,5-lactone. D-Glucose + Ubiquinone <=> D-Glucono-1,5-lactone + Ubiquinol (R06620, EC 1.1.5.2). Catalysed by quinoprotein glucose dehydrogenase: CUU95_01915.
D-Glucose 6-phosphate <=> D-Fructose 6-phosphate (R00771, EC 5.3.1.9). Catalysed by glucose-6-phosphate isomerase: CUU95_12705, CUU95_13065, CUU95_17340.
1D-myo-Inositol 3-phosphate <=> myo-Inositol. 1D-myo-Inositol 3-phosphate + H2O <=> myo-Inositol + Orthophosphate (R01187, EC 3.1.3.25). Catalysed by myo-inositol-1(or 4)-monophosphatase: CUU95_01830, CUU95_02845, CUU95_14945.
myo-Inositol <=> 2,4,6/3,5-Pentahydroxycyclohexanone. myo-Inositol + NAD+ <=> 2,4,6/3,5-Pentahydroxycyclohexanone + NADH + H+ (R01183, EC 1.1.1.18). Catalysed by myo-inositol 2-dehydrogenase / D-chiro-inositol 1-dehydrogenase: iolG (CUU95_08180).
L-Homoserine <=> O-Succinyl-L-homoserine. Succinyl-CoA + L-Homoserine <=> CoA + O-Succinyl-L-homoserine (R01777, EC 2.3.1.46). Catalysed by homoserine O-acetyltransferase/O-succinyltransferase: CUU95_02585, CUU95_04095.
Succinate <=> Succinyl-CoA. ATP + Succinate + CoA <=> ADP + Orthophosphate + Succinyl-CoA (R00405, EC 6.2.1.5). Catalysed by succinyl-CoA synthetase alpha subunit: CUU95_00920; succinyl-CoA synthetase beta subunit: CUU95_00925.
Succinate <=> Fumarate. Quinone + Succinate <=> Hydroquinone + Fumarate (R02164, EC 1.3.5.1). Catalysed by succinate dehydrogenase flavoprotein subunit: CUU95_00950; succinate dehydrogenase iron-sulfur subunit: sdhB (CUU95_00945); succinate dehydrogenase cytochrome b subunit: sdhC (CUU95_00960); succinate dehydrogenase membrane anchor subunit: sdhD (CUU95_00955).
L-Threonine <=> Glycine. L-Threonine <=> Glycine + Acetaldehyde (R00751, EC 4.1.2.48). Catalysed by threonine aldolase: CUU95_01800, CUU95_11870.
L-Threonine <=> 2-Oxobutanoate. L-Threonine <=> 2-Oxobutanoate + Ammonia (R00996, EC 4.3.1.19). Catalysed by threonine dehydratase: ilvA.
Penicillin <=> Penicilloic acid. Penicillin + H2O <=> Penicilloic acid (R06363, EC 3.5.2.6). Catalysed by beta-lactamase class A: CUU95_08840.
Fe-coproporphyrin III <=> Coproporphyrin III. Fe-coproporphyrin III + 2 H+ <=> Coproporphyrin III + Fe2+ (R11329, EC 4.99.1.9). Catalysed by protoporphyrin/coproporphyrin ferrochelatase: CUU95_11975.
Aminofructose 6-phosphate <=> Iminoerythrose 4-phosphate. Aminofructose 6-phosphate + D-Ribose 5-phosphate <=> Iminoerythrose 4-phosphate + Sedoheptulose 7-phosphate (R06590, EC 2.2.1.1). Catalysed by transketolase: tkt.
AMP <=> ADP. ATP + AMP <=> 2 ADP (R00127, EC 2.7.4.3). Catalysed by adenylate kinase: CUU95_09860.
IMP <=> 1-(5'-Phosphoribosyl)-5-formamido-4-imidazolecarboxamide. IMP + H2O <=> 1-(5'-Phosphoribosyl)-5-formamido-4-imidazolecarboxamide (R01127, EC 3.5.4.10). Catalysed by phosphoribosylaminoimidazolecarboxamide formyltransferase / IMP cyclohydrolase: purH (CUU95_14700).
IMP <=> Xanthosine 5'-phosphate. IMP + NAD+ + H2O <=> Xanthosine 5'-phosphate + NADH + H+ (R01130, EC 1.1.1.205). Catalysed by IMP dehydrogenase: CUU95_02180.
Xanthosine 5'-phosphate <=> Xanthine. Xanthosine 5'-phosphate + Diphosphate <=> Xanthine + 5-Phospho-alpha-D-ribose 1-diphosphate (R02142, EC 2.4.2.22, 2.4.2.8). Catalysed by hypoxanthine phosphoribosyltransferase: CUU95_16120; xanthine phosphoribosyltransferase: CUU95_16190.
Xanthosine 5'-phosphate <=> Xanthosine. Xanthosine 5'-phosphate + H2O <=> Xanthosine + Orthophosphate (R02719, EC 3.1.3.5). Catalysed by 5'/3'-nucleotidase: CUU95_10505.
Xanthosine <=> Xanthine. Xanthosine + Orthophosphate <=> Xanthine + alpha-D-Ribose 1-phosphate (R02297, EC 2.4.2.1). Catalysed by purine-nucleoside phosphorylase: deoD (CUU95_01530).
L-Asparagine <=> L-Aspartate. L-Asparagine + H2O <=> L-Aspartate + Ammonia (R00485, EC 3.5.1.1). Catalysed by L-asparaginase: ansA (CUU95_10275), CUU95_16050.
Sulfate <=> Adenylyl sulfate. ATP + Sulfate <=> Diphosphate + Adenylyl sulfate (R00529, EC 2.7.7.4). Catalysed by bifunctional enzyme CysN/CysC: CUU95_12730; sulfate adenylyltransferase subunit 1: CUU95_13015; sulfate adenylyltransferase subunit 2: CUU95_12725, CUU95_13010.
N-Acetylornithine <=> L-Ornithine. N-Acetylornithine + H2O <=> Acetate + L-Ornithine (R00669, EC 3.5.1.16). Catalysed by acetylornithine deacetylase: CUU95_04595, argE (CUU95_04630).
Ethanol <=> Acetaldehyde. Ethanol + NADP+ <=> Acetaldehyde + NADPH + H+ (R00746, EC 1.1.1.2). Catalysed by alcohol dehydrogenase (NADP+): CUU95_11435.
Ethanol <=> Acetaldehyde. Ethanol + NAD+ <=> Acetaldehyde + NADH + H+ (R00754, EC 1.1.1.1). Catalysed by S-(hydroxymethyl)glutathione dehydrogenase / alcohol dehydrogenase: CUU95_10650; alcohol dehydrogenase, propanol-preferring: CUU95_10210; alcohol / (R,R)-butanediol / aldehyde dehydrogenase: CUU95_01410.
5-Phosphoribosylamine <=> 5-Phospho-alpha-D-ribose 1-diphosphate. 5-Phosphoribosylamine + Diphosphate + L-Glutamate <=> L-Glutamine + 5-Phospho-alpha-D-ribose 1-diphosphate + H2O (R01072, EC 2.4.2.14). Catalysed by amidophosphoribosyltransferase: CUU95_16335.
L-Leucine <=> 4-Methyl-2-oxopentanoate. L-Leucine + 2-Oxoglutarate <=> 4-Methyl-2-oxopentanoate + L-Glutamate (R01090, EC 2.6.1.42). Catalysed by branched-chain amino acid aminotransferase: CUU95_02755, CUU95_03175.
Butanoyl-CoA <=> Crotonoyl-CoA. Butanoyl-CoA + NAD+ <=> Crotonoyl-CoA + NADH + H+ (R01171, EC 1.3.1.44). Catalysed by enoyl-[acyl-carrier protein] reductase / trans-2-enoyl-CoA reductase (NAD+): CUU95_11200.
beta-D-Glucose <=> beta-D-Glucose 6-phosphate. ATP + beta-D-Glucose <=> ADP + beta-D-Glucose 6-phosphate (R01600, EC 2.7.1.2). Catalysed by glucokinase: glk.
Apo-[acyl-carrier protein] <=> Acyl-carrier protein. CoA + Apo-[acyl-carrier protein] <=> Adenosine 3',5'-bisphosphate + Acyl-carrier protein (R01625, EC 2.7.8.7). Catalysed by holo-[acyl-carrier protein] synthase: CUU95_13945.
alpha-D-Glucose <=> alpha-D-Glucose 6-phosphate. ATP + alpha-D-Glucose <=> ADP + alpha-D-Glucose 6-phosphate (R01786, EC 2.7.1.2). Catalysed by glucokinase: glk.
(S)-3-Hydroxybutanoyl-CoA <=> Acetoacetyl-CoA. (S)-3-Hydroxybutanoyl-CoA + NAD+ <=> Acetoacetyl-CoA + NADH + H+ (R01975, EC 1.1.1.35). Catalysed by 3-hydroxyacyl-CoA dehydrogenase / enoyl-CoA hydratase / 3-hydroxybutyryl-CoA epimerase / enoyl-CoA isomerase: CUU95_17645.
N-Acetylornithine <=> N-Acetyl-L-glutamate 5-semialdehyde. N-Acetylornithine + 2-Oxoglutarate <=> N-Acetyl-L-glutamate 5-semialdehyde + L-Glutamate (R02283, EC 2.6.1.11). Catalysed by acetylornithine/N-succinyldiaminopimelate aminotransferase: CUU95_11215.
(R,R)-Butane-2,3-diol <=> (R)-Acetoin. (R,R)-Butane-2,3-diol + NAD+ <=> (R)-Acetoin + NADH + H+ (R02946, EC 1.1.1.4). Catalysed by (R,R)-butanediol dehydrogenase / meso-butanediol dehydrogenase / diacetyl reductase: CUU95_16735; alcohol / (R,R)-butanediol / aldehyde dehydrogenase: CUU95_01410.
(S)-3-Hydroxybutanoyl-CoA <=> Crotonoyl-CoA. (S)-3-Hydroxybutanoyl-CoA <=> Crotonoyl-CoA + H2O (R03026, EC 4.2.1.150, 4.2.1.17). Catalysed by enoyl-CoA hydratase: CUU95_07660; short-chain-enoyl-CoA hydratase: CUU95_01200; 3-hydroxyacyl-CoA dehydrogenase / enoyl-CoA hydratase / 3-hydroxybutyryl-CoA epimerase / enoyl-CoA isomerase: CUU95_17645.
Links (S)-2-Methylbutanoyl-CoA and CoA. (S)-2-Methylbutanoyl-CoA + Enzyme N6-(dihydrolipoyl)lysine <=> CoA + [Dihydrolipoyllysine-residue (2-methylpropanoyl)transferase] S-(2-methylbutanoyl)dihydrolipoyllysine (R03174, EC 2.3.1.168). Catalysed by 2-oxoisovalerate dehydrogenase E2 component (dihydrolipoyl transacylase): CUU95_15740.
5-Phosphoribosylamine <=> 5'-Phosphoribosylglycinamide. ATP + 5-Phosphoribosylamine + Glycine <=> ADP + Orthophosphate + 5'-Phosphoribosylglycinamide (R04144, EC 6.3.4.13). Catalysed by phosphoribosylamine---glycine ligase: CUU95_12050.
5'-Phosphoribosylglycinamide <=> 5'-Phosphoribosyl-N-formylglycinamide. 10-Formyltetrahydrofolate + 5'-Phosphoribosylglycinamide <=> Tetrahydrofolate + 5'-Phosphoribosyl-N-formylglycinamide (R04325, EC 2.1.2.2). Catalysed by phosphoribosylglycinamide formyltransferase 1: CUU95_16270.
5'-Phosphoribosyl-N-formylglycinamide <=> 2-(Formamido)-N1-(5'-phosphoribosyl)acetamidine. ATP + 5'-Phosphoribosyl-N-formylglycinamide + L-Glutamine + H2O <=> ADP + Orthophosphate + 2-(Formamido)-N1-(5'-phosphoribosyl)acetamidine + L-Glutamate (R04463, EC 6.3.5.3). Catalysed by phosphoribosylformylglycinamidine synthase: CUU95_09615.
2-(Formamido)-N1-(5'-phosphoribosyl)acetamidine <=> Aminoimidazole ribotide. ATP + 2-(Formamido)-N1-(5'-phosphoribosyl)acetamidine <=> ADP + Orthophosphate + Aminoimidazole ribotide (R04208, EC 6.3.3.1). Catalysed by phosphoribosylformylglycinamidine cyclo-ligase: CUU95_16265.
Aminoimidazole ribotide <=> 5-Carboxyamino-1-(5-phospho-D-ribosyl)imidazole. ATP + Aminoimidazole ribotide + HCO3- <=> ADP + Orthophosphate + 5-Carboxyamino-1-(5-phospho-D-ribosyl)imidazole (R07404, EC 6.3.4.18). Catalysed by 5-(carboxyamino)imidazole ribonucleotide synthase: CUU95_11755.
5-Carboxyamino-1-(5-phospho-D-ribosyl)imidazole <=> 1-(5-Phospho-D-ribosyl)-5-amino-4-imidazolecarboxylate (R07405, EC 5.4.99.18). Catalysed by 5-(carboxyamino)imidazole ribonucleotide mutase: purE (CUU95_11750).
1-(5-Phospho-D-ribosyl)-5-amino-4-imidazolecarboxylate <=> 1-(5'-Phosphoribosyl)-5-amino-4-(N-succinocarboxamide)-imidazole. ATP + 1-(5-Phospho-D-ribosyl)-5-amino-4-imidazolecarboxylate + L-Aspartate <=> ADP + Orthophosphate + 1-(5'-Phosphoribosyl)-5-amino-4-(N-succinocarboxamide)-imidazole (R04591, EC 6.3.2.6). Catalysed by phosphoribosylaminoimidazole-succinocarboxamide synthase: CUU95_09690.
1-(5'-Phosphoribosyl)-5-amino-4-(N-succinocarboxamide)-imidazole <=> 1-(5'-Phosphoribosyl)-5-amino-4-imidazolecarboxamide. 1-(5'-Phosphoribosyl)-5-amino-4-(N-succinocarboxamide)-imidazole <=> Fumarate + 1-(5'-Phosphoribosyl)-5-amino-4-imidazolecarboxamide (R04559, EC 4.3.2.2). Catalysed by adenylosuccinate lyase: CUU95_00760.
1-(5'-Phosphoribosyl)-5-amino-4-imidazolecarboxamide <=> 1-(5'-Phosphoribosyl)-5-formamido-4-imidazolecarboxamide. 10-Formyltetrahydrofolate + 1-(5'-Phosphoribosyl)-5-amino-4-imidazolecarboxamide <=> Tetrahydrofolate + 1-(5'-Phosphoribosyl)-5-formamido-4-imidazolecarboxamide (R04560, EC 2.1.2.3). Catalysed by phosphoribosylaminoimidazolecarboxamide formyltransferase / IMP cyclohydrolase: purH.
(2S,3S)-3-Hydroxy-2-methylbutanoyl-CoA <=> 2-Methylacetoacetyl-CoA. (2S,3S)-3-Hydroxy-2-methylbutanoyl-CoA + NAD+ <=> 2-Methylacetoacetyl-CoA + NADH + H+ (R04203, EC 1.1.1.35). Catalysed by 3-hydroxyacyl-CoA dehydrogenase / enoyl-CoA hydratase / 3-hydroxybutyryl-CoA epimerase / enoyl-CoA isomerase: CUU95_17645.
(2S,3S)-3-Hydroxy-2-methylbutanoyl-CoA <=> 2-Methylbut-2-enoyl-CoA. (2S,3S)-3-Hydroxy-2-methylbutanoyl-CoA <=> 2-Methylbut-2-enoyl-CoA + H2O (R04204, EC 4.2.1.17). Catalysed by enoyl-CoA hydratase: CUU95_07660; 3-hydroxyacyl-CoA dehydrogenase / enoyl-CoA hydratase / 3-hydroxybutyryl-CoA epimerase / enoyl-CoA isomerase: CUU95_17645.
2-Octaprenyl-6-methoxy-1,4-benzoquinone <=> 2-Octaprenyl-3-methyl-6-methoxy-1,4-benzoquinone. 2-Octaprenyl-6-methoxy-1,4-benzoquinone + S-Adenosyl-L-methionine <=> 2-Octaprenyl-3-methyl-6-methoxy-1,4-benzoquinone + S-Adenosyl-L-homocysteine (R04990). Catalysed by demethylmenaquinone methyltransferase / 2-methoxy-6-polyprenyl-1,4-benzoquinol methylase: CUU95_09555.
Ethanol <=> Acetaldehyde. Ethanol + 2 Ferricytochrome c <=> 2 Ferrocytochrome c + Acetaldehyde + 2 H+ (R05198, EC 1.1.2.8). Catalysed by alcohol dehydrogenase (cytochrome c): CUU95_08005.
2-Octaprenyl-3-methyl-5-hydroxy-6-methoxy-1,4-benzoquinone <=> Ubiquinone-8. 2-Octaprenyl-3-methyl-5-hydroxy-6-methoxy-1,4-benzoquinone + S-Adenosyl-L-methionine <=> Ubiquinone-8 + S-Adenosyl-L-homocysteine (R05614, EC 2.1.1.64). Catalysed by 2-polyprenyl-6-hydroxyphenyl methylase / 3-demethylubiquinone-9 3-methyltransferase: CUU95_15270.
meso-2,3-Butanediol <=> (S)-Acetoin. meso-2,3-Butanediol + NAD+ <=> (S)-Acetoin + NADH + H+ (R10504, EC 1.1.1.-). Catalysed by (R,R)-butanediol dehydrogenase / meso-butanediol dehydrogenase / diacetyl reductase: CUU95_16735.
UDP-glucose <=> D-Glucose 1-phosphate. UTP + D-Glucose 1-phosphate <=> Diphosphate + UDP-glucose (R00289, EC 2.7.7.9). Catalysed by UTP--glucose-1-phosphate uridylyltransferase: CUU95_12710.
D-Fructose <=> D-Fructose 6-phosphate. ATP + D-Fructose <=> ADP + D-Fructose 6-phosphate (R00760, EC 2.7.1.4). Catalysed by fructokinase: CUU95_17150.
Sucrose <=> D-Fructose. Sucrose + H2O <=> D-Fructose + D-Glucose (R00801, EC 3.2.1.20). Catalysed by alpha-glucosidase: CUU95_17260, CUU95_17290.
(S)-3-Methyl-2-oxopentanoic acid + Enzyme N6-(lipoyl)lysine <=> [Dihydrolipoyllysine-residue (2-methylpropanoyl)transferase] S-(2-methylbutanoyl)dihydrolipoyllysine + CO2 (R04225, EC 1.2.4.4). Catalysed by 2-oxoisovalerate dehydrogenase E1 component subunit alpha: CUU95_15750; 2-oxoisovalerate dehydrogenase E1 component subunit beta: CUU95_15745.
Enzyme N6-(dihydrolipoyl)lysine + NAD+ <=> Enzyme N6-(lipoyl)lysine + NADH + H+ (R07618, EC 1.8.1.4). Catalysed by dihydrolipoyl dehydrogenase: lpdA.

Other genes on the map:
CUU95_13725: phosphate acyltransferase [K03621; EC 2.3.1.274]
CUU95_13630: acyltransferase [K12251; EC 3.5.1.53]

Modules complete in this genome:
Valine/isoleucine biosynthesis, pyruvate => valine / 2-oxobutanoate => isoleucine (M00019)
Shikimate pathway, phosphoenolpyruvate + erythrose-4P => chorismate (M00022)
Tryptophan biosynthesis, chorismate => tryptophan (M00023)
Riboflavin biosynthesis, plants and bacteria, GTP => riboflavin/FMN/FAD (M00125)
Histidine biosynthesis, PRPP => histidine (M00026)
Glyoxylate cycle (M00012)
Ubiquinone biosynthesis, prokaryotes, chorismate (+ polyprenyl-PP) => ubiquinol (M00117)
Pantothenate biosynthesis, valine/L-aspartate => pantothenate (M00119)
Threonine biosynthesis, aspartate => homoserine => threonine (M00018)
Heme biosynthesis, plants and bacteria, glutamate => heme (M00121)
Leucine biosynthesis, 2-oxoisovalerate => 2-oxoisocaproate (M00432)
dTDP-L-Rha biosynthesis, Glc-1P => dTDP-L-Rha (M00793)

Related pathways:
Glycolysis / Gluconeogenesis; Citrate cycle (TCA cycle); Pentose phosphate pathway; Ascorbate and aldarate metabolism; Mycolic acid biosynthesis; Ubiquinone and other terpenoid-quinone biosynthesis; Arginine biosynthesis; Purine metabolism; Alanine, aspartate and glutamate metabolism; Glycine, serine and threonine metabolism; Monobactam biosynthesis; Cysteine and methionine metabolism; Valine, leucine and isoleucine degradation; Valine, leucine and isoleucine biosynthesis; Lysine biosynthesis; Carbapenem biosynthesis; Histidine metabolism; Tryptophan metabolism; Phenylalanine, tyrosine and tryptophan biosynthesis; Novobiocin biosynthesis; Phenazine biosynthesis; Phosphonate and phosphinate metabolism; Cyanoamino acid metabolism; Starch and sucrose metabolism; Streptomycin biosynthesis; Polyketide sugar unit biosynthesis; Acarbose and validamycin biosynthesis; Glycerophospholipid metabolism; alpha-Linolenic acid metabolism; Glyoxylate and dicarboxylate metabolism; Butanoate metabolism; Riboflavin metabolism; Pantothenate and CoA biosynthesis; Porphyrin metabolism; Terpenoid backbone biosynthesis; Biosynthesis of various plant secondary metabolites
